# Cardiolipin Biosynthesis CL(14:0/i-14:0/16:0/i-21:0) (SMP0633613)

Organism: Rattus norvegicus
Category: Metabolite Pathway / Metabolic
Propagated by homology from SMP0202994

## Summary
Cardiolipin (CL) is an important component of the inner mitochondrial membrane where it constitutes about 20% of the total lipid composition. It is essential for the optimal function of numerous enzymes that are involved in mitochondrial energy metabolism (Wikipedia). Cardiolipin biosynthesis occurs mainly in the mitochondria, but there also exists an alternative synthesis route for CDP-diacylglycerol that takes place in the endoplasmic reticulum. This second route may supplement this pathway. All membrane-localized enzymes are coloured dark green in the image. First, dihydroxyacetone phosphate (or glycerone phosphate) from glycolysis is used by the cytosolic enzyme glycerol-3-phosphate dehydrogenase [NAD(+)] to synthesize sn-glycerol 3-phosphate. Second, the mitochondrial outer membrane enzyme glycerol-3-phosphate acyltransferase esterifies an acyl-group to the sn-1 position of sn-glycerol 3-phosphate to form 1-acyl-sn-glycerol 3-phosphate (lysophosphatidic acid or LPA). Third, the enzyme 1-acyl-sn-glycerol-3-phosphate acyltransferase converts LPA into phosphatidic acid (PA or 1,2-diacyl-sn-glycerol 3-phosphate) by esterifying an acyl-group to the sn-2 position of the glycerol backbone. PA is then transferred to the inner mitochondrial membrane to continue cardiolipin synthesis. Fourth, magnesium-dependent phosphatidate cytidylyltransferase catalyzes the conversion of PA into CDP-diacylglycerol. Fifth, CDP-diacylglycerol--glycerol-3-phosphate 3-phosphatidyltransferase synthesizes phosphatidylglycerophosphate (PGP). Sixth, phosphatidylglycerophosphatase and protein-tyrosine phosphatase dephosphorylates PGP to form phosphatidylglycerol (PG). Last, cardiolipin synthase catalyzes the synthesis of cardiolipin by transferring a phosphatidyl group from a second CDP-diacylglycerol to PG. It requires a divalent metal cation cofactor.

## References
PMID 15057822, PMID 22673903